Leptothrix_0 (cgj-tang/MAMBO_MCMC_run): Thiamine metabolism
Organism: an organism or community that the file does not name
8 reactions and 8 genes.
The model file names no subsystems; reactions are grouped by the subsystem or pathway that their identifiers have in BiGG, VMH, KEGG or MetaCyc, so a group may be only a fragment of its pathway.

reaction | equation | compartment | EC | gene rule | PMID
1-Deoxy-D-xylulose-5-phosphate pyruvate-lyase (carboxylating) | Pyruvate + H+ + Glyceraldehyde3-phosphate => CO2 + 1-deoxy-D-xylulose5-phosphate | cytosol_0 | 2.2.1.7 | kb|g.1257.peg.2259 | -
glycine oxidase | Glycine => 3 H+ + Iminoglycine | cytosol_0 | 1.4.3.19 | kb|g.1257.peg.1480 | -
ATP:4-amino-5-hydroxymethyl-2-methylpyrimidine 5-phosphotransferase | ATP + Toxopyrimidine <=> ADP + 4-Amino-5-phosphomethyl-2-methylpyrimidine | cytosol_0 | 2.7.1.49 | (kb|g.1257.peg.1107) or (kb|g.1257.peg.3812) or (kb|g.1257.peg.1585) | -
ATP:4-amino-2-methyl-5-phosphomethylpyrimidine phosphotransferase | ATP + 4-Amino-5-phosphomethyl-2-methylpyrimidine <=> ADP + 4-Amino-2-methyl-5-diphosphomethylpyrimidine | cytosol_0 | 2.7.4.7 | (kb|g.1257.peg.1107) or (kb|g.1257.peg.3812) or (kb|g.1257.peg.1585) | -
2-Methyl-4-amino-5-hydroxymethylpyrimidine-diphosphate:4-methyl-5- | H+ + 4-Methyl-5--2-phosphoethyl-thiazole + 4-Amino-2-methyl-5-diphosphomethylpyrimidine <=> PPi + Thiamine phosphate | cytosol_0 | 2.5.1.3 | (kb|g.1257.peg.1702) or (kb|g.1257.peg.1107) | -
ATP:thiamin-phosphate phosphotransferase | ATP + Thiamine phosphate <=> ADP + TPP | cytosol_0 | 2.7.4.16 | kb|g.1257.peg.3769 | -
ATP:4-methyl-5-(2-hydroxyethyl)-thiazole 2-phosphotransferase | ATP + 4-Methyl-5--2-hydroxyethyl-thiazole <=> ADP + 4-Methyl-5--2-phosphoethyl-thiazole | cytosol_0 | 2.7.1.50 | kb|g.1257.peg.1966 | -
ATP:thiamine phosphotransferase | ATP + Thiamin => ADP + Thiamine phosphate | cytosol_0 | 2.7.1.89 | unknown gene | -

Genes: kb|g.1257.peg.2259, kb|g.1257.peg.1480, kb|g.1257.peg.1107, kb|g.1257.peg.3812, kb|g.1257.peg.1585, kb|g.1257.peg.1702, kb|g.1257.peg.3769, kb|g.1257.peg.1966